SRR9219980.asm1 (Gibbons-Lab/2021_microbiome_course_data): genome-scale metabolic model of an organism or community that the file does not name
File SRR9219980.asm1.xml.gz in the GitHub repository Gibbons-Lab/2021_microbiome_course_data.
Description: This model was built with CarveMe version 1.5.1

The model has 2942 reactions, 1712 metabolites and 1198 genes. Metabolites by compartment: cytosol 1103, extracellular space 319, periplasm 290.
The model file names no subsystems; reactions are grouped by the subsystem or pathway that their identifiers have in BiGG, VMH, KEGG or MetaCyc, so a group may be only a fragment of its pathway.

Subsystems (reactions, genes):
- Exchange and demand reactions: 315, 0
- Transport, Inner Membrane: 241, 176
- Transport: 209, 228
- Alternate Carbon Metabolism: 146, 192
- Nucleotide Salvage Pathway: 124, 93
- Cofactor and Prosthetic Group Biosynthesis: 120, 131
- Transport, Outer Membrane Porin: 107, 5
- Glycerophospholipid metabolism: 105, 22
- Transport, extracellular: 57, 71
- Inorganic Ion Transport and Metabolism: 57, 66
- Amino Acid Metabolism: 55, 29
- Reactions with no subsystem: 49, 43
- Membrane Lipid Metabolism: 49, 18
- Transport, Outer Membrane: 48, 1
- Fatty Acid Metabolism: 47, 5
- Nucleotide Metabolism: 46, 16
- Arginine and proline metabolism: 43, 41
- PHAs Metabolism: 42, 2
- Cell Envelope Biosynthesis: 37, 35
- Glycolysis / Gluconeogenesis: 30, 61
- Murein Recycling: 29, 23
- Oxidative Phosphorylation: 29, 47
- Purine and Pyrimidine Biosynthesis: 27, 33
- Methionine Metabolism: 27, 28
- Valine, leucine, and isoleucine metabolism: 24, 29
- Tyrosine, Tryptophan, and Phenylalanine Metabolism: 23, 37
- Butanoate metabolism: 22, 27
- Cofactor and Prosthetic Group Metabolism: 22, 33
- Transport, ABC system: 21, 18
- Carbohydrates and related molecules: 21, 17
- Amino acids and related molecules: 20, 17
- Cysteine Metabolism: 19, 29
- Pyruvate metabolism: 19, 40
- Pyrimidine metabolism: 19, 7
- Threonine and Lysine Metabolism: 17, 33
- Murein Biosynthesis: 16, 9
- Nitrogen metabolism: 16, 18
- Starch and sucrose metabolism: 15, 20
- Folate Metabolism: 15, 20
- Transport, solvent extrusion: 15, 2
- Pentose phosphate pathway: 15, 31
- Glycine and Serine Metabolism: 14, 33
- Alternate Carbon and Nitrogen source, Dipeptide Metabolism: 14, 2
- Histidine metabolism: 14, 19
- Carbohydrate Metabolism: 13, 11
- Citric Acid Cycle: 13, 24
- Purine metabolism: 12, 8
- ATP-driven transport: 12, 24
- Aromatic Compound degradation: 11, 8
- Xenobiotic tolerance: 11, 4
- Lipids: 10, 11
- Alternate Carbon and Nitrogen source, Amines and Polyamines Metabolism: 10, 8
- Aromatic Compounds Degradation, Toluene Pathway: 9, 1
- Fructose and mannose metabolism: 9, 14
- Secondary transporters: 9, 9
- Alanine and Aspartate Metabolism: 9, 19
- Nucleotides and nucleic acids: 8, 4
- Methylglyoxal Metabolism: 8, 17
- Vitamins and Cofactor Biosynthesis: 8, 5
- Transport of unknown mechanism: 8, 1
- Lysine metabolism: 8, 5
- Iron uptake and metabolism: 8, 5
- Valine, leucine and isoleucine degradation: 8, 8
- Metabolite Repair: 8, 2
- Alternate Carbon, Levulinate Metabolism: 7, 1
- Fatty Acid Degradation: 7, 6
- Galactose metabolism: 7, 7
- Glyoxylate and dicarboxylate metabolism: 7, 15
- Mannan Metabolism: 7, 1
- Glutamate metabolism: 7, 18
- Lipid Metabolism: 7, 5
- Central Metabolism: 6, 9
- Alanine, aspartate and glutamate metabolism: 6, 5
- Aromatic Compounds Degradation, Nicotinic acid pathway: 6, 1
- Lysine biosynthesis: 6, 5
- Nucleotides: 6, 5
- Phenylalanine, tyrosine and tryptophan biosynthesis: 6, 8
- Glycine, serine and threonine metabolism: 6, 10
- PEP-dependent transporter: 6, 18
- Folate biosynthesis: 6, 4
- Terpenoid backbone biosynthesis: 6, 4
- Polyprenyl Metabolism: 6, 4
- NAD Metabolism: 6, 5
- Aromatic Compounds Degradation, B Ketoadipate pathway: 5, 2
- 4 hydroxyphenylacetate catabolism: 5, 2
- Other Amino Acid Metabolism: 5, 6
- Stickland Reaction: 5, 5
- Redox Metabolism: 5, 9
- Sulfur metabolism: 5, 3
- Glyoxylate Metabolism: 5, 10
- Pyrimidine catabolism: 5, 8
- TCA cycle: 5, 8
- Xylan Metabolism: 5, 3
- Energy Production and Conversion: 4, 3
- Selenoamino acid metabolism: 4, 5
- Thiamine metabolism: 4, 5
- Tryptophan metabolism: 4, 10
- Alginate biosynthesis: 4, 2
- Heavy Metal Tolerance: 4, 1
- Fatty acid synthesis: 4, 8
- Anaplerotic Reactions: 4, 6
- Pentose and glucuronate interconversions: 3, 4
- Amino acid metabolism: Valine, Leucine and Isoleucine biosynthesis: 3, 4
- Riboflavin metabolism: 3, 4
- Purine metabolism (De novo): 3, 3
- Glycerolipid metabolism: 3, 14
- Lysine degradation: 3, 2
- Vitamin B12 and protoheme metabolism: 3, 1
- Nicotinate and nicotinamide metabolism: 3, 2
- Membrane bioenergetics: 3, 5
- Alternate Carbon and Nitrogen source, D Amino acids Metabolism: 3, 1
- Fatty acid activation: 3, 1
- Phosphate and sulfur: 3, 1
- Oxidoreduction of electron transfer metabolites: 3, 8
- Respiratory chain: 3, 9
- Channel-type facilitator: 3, 9
- Cell Wall/Membrane/Envelope Metabolism: 3, 4
- Glycolysis: 2, 2
- Pantothenate and CoA biosynthesis: 2, 2
- Ubiquinone and other terpenoid-quinone biosynthesis: 2, 0
- Benzoate degradation: 2, 3
- Aromatic Acid Breakdown: 2, 3
- aminophosphonate metabolism: 2, 1
- Phosphonate and phosphinate metabolism: 2, 1
- 1 2 Propanediol Catabolism: 2, 3
- beta-Alanine metabolism: 2, 2
- ROS Detoxification: 2, 3
- Aromatic Compounds Degradation, Phenylacetyl CoA Catabolom: 2, 1
- One carbon pool by folate: 2, 2
- Alternate Carbon, Ascorbate and Aldarate Metabolism: 2, 1
- Energy Metabolism: 2, 10
- Glucan Metabolism: 2, 3
- Glutathione metabolism: 2, 4
- Tyrosine metabolism: 2, 1
- Mannitol Metabolism: 2, 1
- Biomass and maintenance functions: 2, 3
- Vitamin B6 metabolism: 2, 1
- Phenylalanine metabolism: 2, 2
- Phosphonate and phosphate metabolism: 2, 1
- Inorganic polyphosphates metabolism: 2, 1
- Aminosugar metabolism: 2, 5
- Alternate Carbon: 1, 1
- Urea cycle and metabolism of amino groups: 1, 3
- PHB byosynthesis: 1, 1
- Aminosugars metabolism: 1, 1
- Alternate Carbon, Butanediol Metabolism: 1, 1
- Vitamins & Cofactor Biosynthesis: 1, 1
- Coenzymes and prosthetic groups: 1, 3
- Amino acid metabolism: Cysteine and Methionine metabolism: 1, 1
- IMP Biosynthesis: 1, 1
- Ubiquinone Biosynthesis: 1, 1
- Cofactor and Prosthetic Group Biosynthesis, Pantothenate and CoA Biosynthesis: 1, 1
- Urea cycle/amino group metabolism: 1, 1
- ARG transport: 1, 1
- Cell Envelope Biosynthesis, Cellulose Metabolism: 1, 1
- Alternate Carbon and Nitrogen source, Nucleotide Metabolism: 1, 1
- Other function: 1, 1
- Carbon metabolism: 1, 2
- Alternate Carbon and Nitrogen source, Ectoine Metabolism: 1, 1
- Pyrimidine Biosynthesis: 1, 1
- Methionine Salvage: 1, 0
- Methane metabolism: 1, 6
- Cholesterol metabolism: 1, 4
- Putative Transporters: 1, 1
- Calvin cycle/Pentose phosphate pathway: 1, 1
- Hydrogen production: 1, 2
- Phenylacetyl-CoA pathway: 1, 1
- Nitrite metabolism: 1, 2
- Teichoic acid biosynthesis: 1, 1
- Sulfite metabolism: 1, 0
- Fatty acid elongation: 1, 7
- Laminarine Metabolism: 1, 2
- Membrane Metabolism: 1, 1
- Photosynthesis: 1, 2
- Inositol phosphate metabolism: 1, 1
- Propanoate metabolism: 1, 0
- Cofactor biosynthesis: Folate biosynthesis: 1, 1
- Other: 1, 0
- NO3 transport: 1, 1
- ORN transport: 1, 1
- Porphyrin and chlorophyll metabolism: 1, 1
- Gluconeogenesis: 1, 0
- CoA Biosynthesis: 1, 1
- Translation: 1, 2
- Raffinose Metabolism: 1, 2
- Alternate Carbon source: 1, 1
- Glycogen and sucrose metabolism: 1, 1
- Sulfur Cysteine and methionine metabolism: 1, 1
- Thiamin Biosynthesis: 1, 1
- Amino sugar and nucleotide sugar metabolism: 1, 1
- Peptidoglycan Metabolism: 1, 0
- UREA CYCLE: 1, 7

Biomass reaction Biomass reaction: 0.000223 10-Formyltetrahydrofolate + 0.513689 L-Alanine + 0.000223 S-Adenosyl-L-methionine + 0.295792 L-Arginine + 0.241055 L-Asparagine + 0.241055 L-Aspartate + 54.1248 ATP + 0.005205 Calcium + 0.005205 Chloride + 0.000576 Coenzyme A + 0.0001 Co2+ + 0.133508 CTP + 0.000709 Copper + 0.09158 L-Cysteine + 0.026166 DATP + 0.027017 DCTP + 0.027017 DGTP + 0.026166 DTTP + 0.000223 Flavin adenine dinucleotide oxidized + 0.006715 Fe2+ + 0.007808 Iron (Fe3+) + 0.26316 L-Glutamine + 0.26316 L-Glutamate + 0.612638 Glycine + 0.215096 GTP + 48.6015 H2O + 0.094738 L-Histidine + 0.290529 L-Isoleucine + 0.195193 Potassium + 0.450531 L-Leucine + 0.343161 L-Lysine + 0.153686 L-Methionine + 0.008675 Magnesium + 0.000223 5,10-Methylenetetrahydrofolate + 0.000691 Manganese + 0.0001 Menaquinol 8 + 0.001831 Nicotinamide adenine dinucleotide + 0.000447 Nicotinamide adenine dinucleotide phosphate + 0.185265 L-Phenylalanine + 0.221055 L-Proline + 0.000223 Pyridoxal 5'-phosphate + 0.000223 Riboflavin C17H20N4O6 + 0.215792 L-Serine + 0.004338 Sulfate + 0.000223 5,6,7,8-Tetrahydrofolate + 0.000223 Thiamine diphosphate + 0.253687 L-Threonine + 0.056843 L-Tryptophan + 0.137896 L-Tyrosine + 0.1 Undecaprenyl-diphospho-N-acetylmuramoyl-(N-acetylglucosamine)-L-ala-D-glu-meso-2,6-diaminopimeloyl-D-ala-D-ala + 0.144104 UTP + 0.423162 L-Valine + 0.000341 Zinc => 53.95 ADP + 53.95 H+ + 53.9457 Phosphate + 0.773903 Diphosphate